Drug metabolism - other enzymes in Listeria monocytogenes serotype 4b str. 02-6679
Subsystem of 1196174.3 (emmamglass/PATHGENN), a genome-scale metabolic model of Listeria monocytogenes serotype 4b str. 02-6679. It holds 5 reactions and 10 genes.
The model file names no subsystems; reactions are grouped by the subsystem or pathway that their identifiers have in BiGG, VMH, KEGG or MetaCyc, so a group may be only a fragment of its pathway.
The model names genes by KEGG entries, such as lmo:lmo1463. These are probably homologs, not this organism's own genes.

1. 5'-deoxy-5-fluorocytidine aminohydrolase, EC 3.5.4.5
   5'-Deoxy-5-fluorocytidine + H2O + H+ <-> Doxifluridine + NH3  (cytosol)
   Genes: lmo:lmo1463 or sagp:V193_04415

2. ATP:5-fluorouridine 5'-phosphotransferase, EC 2.7.1.48
   5-Fluorouridine + ATP <-> 5-Fluorouridine monophosphate + ADP + H+  (cytosol)
   Genes: lmf:LMOf2365_1516

3. 6-thioinosine 5'-monophosphate:NAD+ oxidoreductase, EC 1.1.1.205
   6-Thioinosine 5'-monophosphate + H2O + NAD <-> 6-Thioxanthine 5'-monophosphate + NADH + H+  (cytosol)
   Genes: lmo:lmo2758 or halp:DOS48_04445 or kcr:Kcr_1078 or lmo:lmo0132

4. 6-Thioxanthine 5'-Monophosphate:L-Glutamine Amido-Ligase (Amp-Forming), EC 6.3.5.2
   6-Thioxanthine 5'-monophosphate + H2O + ATP + L-Glutamine <-> 6-Thioguanosine monophosphate + PPi + AMP + L-Glutamate + 3 H+  (cytosol)
   Genes: lpp:lpp2859 or lmf:LMOf2365_1110

5. ATP:5-fluorodeoxyuridine 5'-phosphotransferase, EC 2.7.1.21
   Floxuridine + ATP <-> 5-Fluorodeoxyuridine monophosphate + ADP + H+  (cytosol)
   Genes: lmf:LMOf2365_2517